Oxidoreduction of electron transfer metabolites in an organism or community that the file does not name
Subsystem of 1174_or_mb1_mdr_rdr_dp_mb2_lib_bz_fix (JorgeAEP/JorgeEspejel_MasterThesis), a genome-scale metabolic model of an organism or community that the file does not name. It holds 3 reactions and 3 genes.
The model file names no subsystems; reactions are grouped by the subsystem or pathway that their identifiers have in BiGG, VMH, KEGG or MetaCyc, so a group may be only a fragment of its pathway.

1. FORMATE-DEHYDROGENASE-NADP+-RXN
   Formate + NADP+ -> CO2 + NADPH  (cytosol)
   Genes: CMLODL_01418

2. NADH dehydrogenase (ubiquinone-8 & 3.5 protons), EC 1.6.5.3
   4.5 H+ [cytosol] + NADH [cytosol] + Ubiquinone-8 [cytosol] -> 3.5 H+ [extracellular space] + NAD+ [cytosol] + Ubiquinol-8 [cytosol]
   Genes: CMLODL_00091

3. Succinyl-coA reductase (NADPH), EC 1.2.1.76
   H+ + NADPH + Succinyl-CoA <-> CoA + NADP+ + Succinic semialdehyde  (cytosol)
   Genes: CMLODL_01409